alpha-Linolenic acid metabolism in an organism or community that the file does not name
Subsystem of iHQW-TK_v2 (1) (AlCenme1/SM-GSMM-H.walsbyi), a genome-scale metabolic model of an organism or community that the file does not name. It holds 1 reaction.
The model file names no subsystems; reactions are grouped by the subsystem or pathway that their identifiers have in BiGG, VMH, KEGG or MetaCyc, so a group may be only a fragment of its pathway.

Boundary reactions, extracellular space, both ways: L Arabinitol.